Gut microbiome atlas model msp_0285: Glyoxylate and dicarboxylate metabolism
Organism: [Clostridium] sp. CAG:217 / Clostridiales bacterium CIM:MAG 317 1 (metagenomic species pangenome msp_0285)
12 reactions.
The model file names no subsystems; reactions are grouped by the subsystem or pathway that their identifiers have in BiGG, VMH, KEGG or MetaCyc, so a group may be only a fragment of its pathway.

1. (R,R)-Tartrate hydro-lyase (rxn00245), EC 4.2.1.32, 4.2.1.81
   Tartrate => H2O + Oxaloacetate  (cytosol)

2. 4-Hydroxy-2-oxoglutarate glyoxylate-lyase (rxn00328), EC 4.1.3.16, 4.1.1.3, 4.1.2.14
   4-Hydroxy-2-oxoglutarate => Pyruvate + Glyoxalate  (cytosol)

3. Glycolate:NADP+ oxidoreductase (rxn00324), EC 1.1.1.79, 1.1.1.26
   NADPH + Glyoxalate + H+ => NADP + Glycolate  (cytosol)

4. (S)-2-Hydroxy-acid:oxygen 2-oxidoreductase (rxn00333), EC 1.1.3.15
   O2 + Glycolate => H2O2 + Glyoxalate  (cytosol)

5. Glycolate:NAD+ oxidoreductase (rxn00512), EC 1.1.1.26, 1.1.1.29
   NADH + Glyoxalate + H+ => NAD + Glycolate  (cytosol)

6. Formate:NAD+ oxidoreductase (rxn00371), EC 1.2.1.2
   NAD + Formate => NADH + CO2  (cytosol)

7. 2-Phosphoglycolate phosphohydrolase (rxn00980), EC 3.1.3.18
   H2O + 2-Phosphoglycolate => Phosphate + H+ + Glycolate  (cytosol)

8. (R)-Glycerate:NAD+ oxidoreductase (rxn01280), EC 1.1.1.60
   NADH + H+ + Tartronate semialdehyde => NAD + Glycerate  (cytosol)

9. (R)-Glycerate:NADP+ oxidoreductase (rxn01281), EC 1.1.1.60
   NADPH + H+ + Tartronate semialdehyde => NADP + Glycerate  (cytosol)

10. Glycol:NAD+ oxidoreductase (rxn01305), EC 1.1.1.77
   NAD + 1,2-Ethanediol <=> NADH + H+ + Glycolaldehyde  (cytosol)

11. glycolaldehyde:NAD+ oxidoreductase (rxn00979), EC 1.2.1.21
   H2O + NAD + Glycolaldehyde => NADH + 2 H+ + Glycolate  (cytosol)

12. L-Glutamate:ferredoxin oxidoreductase (transaminating) (rxn12822), EC 1.4.7.1
   2-Oxoglutarate + L-Glutamine + 2 H+ + 2 Reducedferredoxin => 2 L-Glutamate + 2 Oxidizedferredoxin  (cytosol)